Phenylpropanoid biosynthesis in Robinsoniella peoriensis
Subsystem of Robinsoniella_peoriensis_WT_SEED_model (LuisSoares/MMinte), a genome-scale metabolic model of Robinsoniella peoriensis. It holds 5 reactions and 8 genes.
The model file names no subsystems; reactions are grouped by the subsystem or pathway that their identifiers have in BiGG, VMH, KEGG or MetaCyc, so a group may be only a fragment of its pathway.

1. sinapoyl aldehyde:NAD oxidoreductase (rxn05142_c0), EC 1.2.1.68
   H2O + NAD + Sinapaldehyde <-> NADH + 2 H+ + Sinapate  (cytosol_0)
   Genes: fig|180332.3.peg.4285

2. sinapoyl aldehyde:NADP oxidoreductase (rxn05143_c0), EC 1.2.1.68
   H2O + NADP + Sinapaldehyde <-> NADPH + 2 H+ + Sinapate  (cytosol_0)
   Genes: fig|180332.3.peg.4285

3. beta-D-Glucosyl-2-coumarinate glucohydrolase (rxn03402_c0), EC 3.2.1.21
   H2O + beta-D-Glucosyl-2-coumarinate <-> D-Glucose + 2-Coumarinate  (cytosol_0)
   Genes: fig|180332.3.peg.2217 or fig|180332.3.peg.5574 or fig|180332.3.peg.2825 or fig|180332.3.peg.2510 or fig|180332.3.peg.1753 or fig|180332.3.peg.3092 or fig|180332.3.peg.408

4. Coniferyl aldehyde:NAD oxidoreductase (rxn03970_c0), EC 1.2.1.68
   H2O + NAD + Ferulaldehyde <-> NADH + 2 H+ + Ferulate  (cytosol_0)
   Genes: fig|180332.3.peg.4285

5. Coniferyl aldehyde:NADP oxidoreductase (rxn03971_c0), EC 1.2.1.68
   H2O + NADP + Ferulaldehyde <-> NADPH + 2 H+ + Ferulate  (cytosol_0)
   Genes: fig|180332.3.peg.4285